Cardiolipin Biosynthesis CL(10:0/15:1(11Z)/22:1(11Z)/23:1(11Z)) (SMP0004218, PW005016)

Organism: Saccharomyces cerevisiae
Category: Metabolite Pathway / Metabolic

Summary:
The biosynthesis of cardiolipin (CL) begins in the endoplasmic reticulum. Glycerone phosphate interacts with an NADPH resulting in the release of NADP and glycerol 3-phosphate. Glycerol 3-phosphate reacts with glycerol-3-phosphate O-acyltransferase resulting in the release of 1-acyl-sn-glycerol 3-phosphate (lysophosphatidic acid or LysoPA). The resulting compound reacts with an acyl-CoA via lysophosphatidate acyltransferase, resulting in the release of a phosphatidic acid (PA or 1,2-diacyl-sn-glycerol 3-phosphate). Phosphatidic acid is transported to the mitochondrial outer membrane. Once in, it gets transported into the mitochondrial inner membrane. The phosphatidic acid reacts with cytidine triphosphate through a phosphatidate cytidyltransferase resulting in the release of a CDP-diacylglycerol (CDP-DG). The resulting compound reacts with a glycerol 3-phosphate through a CDP-diacylglycerol-glycerol-3-phosphate 3-phosphatidyltransferase resulting in the release of cytidine monophosphate and phosphatidylglycerophosphate (PGP). PGP reacts with phosphatidylglycerophosphatase GEP4 resulting in the release of phosphatidylglycerol (PG). PG reacts with a CDP-DG through a cardiolipin synthase resulting in the release of CL and cytidine monophosphate. Cardiolipin remodelling begins with the removal of an acyl chain to form 1-monolysocardiolipin (1-MLCL) via the lipase Cld1p. This is followed by the enzyme Taz1p transferring an acyl chain from a phospholipid (e.g. phosphatidylcholine) to reform cardiolipin.

Reactions:
1. Hydrogen Ion + Glycerone phosphate + NADPH => NADP + Glycerol 3-phosphate
2. (2E)-Hexadecenoyl-CoA + Glycerol 3-phosphate => Coenzyme A + 1-palmitoylglycerol 3-phosphate; enzyme: Glycerol-3-phosphate O-acyltransferase (GPT2, SCT1)
3. Palmityl-CoA + 1-palmitoylglycerol 3-phosphate => Coenzyme A + PA(10:0/15:1(11Z)); enzyme: oleoyl-CoA: lysophosphatidate acyltransferase (LOA1, ALE1, TGL4, SLC1, TGL5)
4. Transport: PA(10:0/15:1(11Z)) [Mitochondrial Outer Membrane] => PA(10:0/15:1(11Z)) [Inner Membrane]; transporter: Ups1/Mdm35p heterodimer (UPS1, MDM35)
5. Transport: PA(10:0/15:1(11Z)) [Endoplasmic Reticulum] => PA(10:0/15:1(11Z)) [Mitochondrial Outer Membrane]; transporter: ERMES COMPLEX (MMM1, MDM12, MDM10, MDM34)
6. Cytidine triphosphate + Hydrogen Ion + PA(10:0/15:1(11Z)) => Pyrophosphate + CDP-DG(10:0/15:1(11Z)); enzyme: Phosphatidate cytidylyltransferase (CDS1, TAM41); EC 2.7.7.41
7. Glycerol 3-phosphate + CDP-DG(10:0/15:1(11Z)) => Cytidine monophosphate + PGP(16:0/16:0) + Hydrogen Ion; enzyme: CDP-diacylglycerol--glycerol-3-phosphate 3-phosphatidyltransferase (PGS1); EC 2.7.8.5
8. Water + PGP(16:0/16:0) => PG(16:0/16:0) + Phosphate; enzyme: Phosphatidylglycerophosphatase GEP4, mitochondrial (GEP4); EC 3.1.3.27
9. PG(16:0/16:0) + CDP-DG(16:0/16:0) => Cytidine monophosphate + Hydrogen Ion + CL(10:0/15:1(11Z)/22:1(11Z)/23:1(11Z)); enzyme: Cardiolipin synthase (CMP-forming) (CRD1); EC 2.7.8.41
10. CL(10:0/15:1(11Z)/22:1(11Z)/23:1(11Z)) => CL(10:0/15:1(11Z)/22:1(11Z)/23:1(11Z)) (the change is not specified)
11. CL(10:0/15:1(11Z)/22:1(11Z)/23:1(11Z)) => 1-MLCL(0:0/16:0/16:0/16:0); enzyme: lipase Cldp1 (CENPK1137D_3078)
12. 1-MLCL(0:0/16:0/16:0/16:0) => 2-MLCL(16:0/16:0/16:0/0:0)
13. 2-MLCL(16:0/16:0/16:0/0:0) => 2-MLCL(16:0/16:0/16:0/0:0) (the change is not specified)
14. 2-MLCL(16:0/16:0/16:0/0:0) => CL(10:0/15:1(11Z)/22:1(11Z)/23:1(11Z)); enzyme: transacylase Taz1p (CENPK1137D_1833)

Proteins:
Glycerol-3-phosphate O-acyltransferase 2 (GPT2, P36148); Glycerol-3-phosphate O-acyltransferase 1 (SCT1, P32784); acyl-CoA:lyso-phospholipid acyltransferase (ALE1, Q08548); Probable 1-acyl-sn-glycerol-3-phosphate acyltransferase (SLC1, P33333); Lipase 4 (TGL4, P36165); Lysophosphatidic acid:oleoyl-CoA acyltransferase 1 (LOA1, Q06508); Lipase 5 (TGL5, Q12043); CDP-diacylglycerol--glycerol-3-phosphate 3-phosphatidyltransferase (PGS1, P25578); Phosphatidate cytidylyltransferase, mitochondrial (TAM41, P53230); Phosphatidylglycerophosphatase GEP4, mitochondrial (GEP4, P38812); Protein UPS1, mitochondrial (UPS1, Q05776); Mitochondrial distribution and morphology protein 34 (MDM34, P53083); Phosphatidate cytidylyltransferase (CDS1, P38221); Mitochondrial distribution and morphology protein 35 (MDM35, O60200); Maintenance of mitochondrial morphology protein 1 (MMM1, P41800); Mitochondrial distribution and morphology protein 10 (MDM10, P18409); Mitochondrial distribution and morphology protein 12 (MDM12, Q92328); Cardiolipin synthase (CMP-forming) (CRD1, Q07560); lipase Cldp1 (CENPK1137D_3078, N1P9W4); transacylase Taz1p (CENPK1137D_1833, N1NWI7)

Metabolites:
(2E)-Hexadecenoyl-CoA; 1-MLCL(0:0/16:0/16:0/16:0); 1-palmitoylglycerol 3-phosphate; 2-MLCL(16:0/16:0/16:0/0:0); CDP-DG(10:0/15:1(11Z)); CDP-DG(16:0/16:0); CL(10:0/15:1(11Z)/22:1(11Z)/23:1(11Z)); Coenzyme A; Cytidine monophosphate; Cytidine triphosphate; Glycerol 3-phosphate; Glycerone phosphate; Hydrogen Ion; NADP; NADPH; PA(10:0/15:1(11Z)); PG(16:0/16:0); PGP(16:0/16:0); Palmityl-CoA; Phosphate; Pyrophosphate; Water

References:
PMID 8196651, PMID 7961476, PMID 15210723, PMID 7476212, PMID 8789261, PMID 9169874, PMID 11544256, PMID 8196765, PMID 24374639, PMID 7608137, PMID 1332308, PMID 8972579, PMID 8203164